One subsystem of blankName (saracardoso/Metabolic_Models), a genome-scale metabolic model of Homo sapiens: 15 reactions and 13 genes.

1. MAR04592, EC 1.1.1.21
   D-xylose + H+ + NADPH <-> NADP+ + xylitol  (cytosol)
   Genes: AKR1B1 or AKR1B10
   Rhea 27448, 27445; KEGG R01431; MetaNetX MNXR105261

2. MAR04591, EC 1.1.1.15
   NAD+ + xylitol -> H+ + L-xylulose + NADH  (cytosol)
   Genes: PECR or MECR
   Evidence: PMID 13373783
   KEGG R05831; MetaNetX MNXR105262

3. MAR04590, EC 1.1.1.10
   H+ + L-xylulose + NADPH -> NADP+ + xylitol  (cytosol)
   Genes: DCXR
   Evidence: PMID 28341, 4397414, 6821187
   Rhea 17027, 17025; KEGG R01904; MetaNetX MNXR105265

4. MAR04593, EC 1.1.1.9
   NAD+ + xylitol -> D-xylulose + H+ + NADH  (cytosol)
   Genes: SORD
   Rhea 20434, 20433; KEGG R01896; MetaNetX MNXR105262

5. MAR08342
   H+ + L-xylulose + NADH -> L-arabitol + NAD+  (cytosol)
   KEGG R01903; MetaNetX MNXR95187 Closed in the default model.

6. MAR08353
   3-dehydro-L-gulonate + H+ <-> CO2 + L-xylulose  (cytosol)
   Rhea 11087, 11084; KEGG R01905; MetaNetX MNXR97362

7. MAR04595, EC 2.7.1.17
   ADP + D-xylulose-5-phosphate + H+ -> ATP + D-xylulose  (cytosol)
   Genes: XYLB
   KEGG R01639; MetaNetX MNXR105255 Closed in the default model.

8. MAR08341, EC 1.1.1.21, 1.1.1.2
   H+ + L-arabinose + NADPH -> L-arabitol + NADP+  (cytosol)
   Genes: AKR7A2 or AKR1B1 or AKR1A1
   KEGG R01759; MetaNetX MNXR95911

9. MAR08344
   glucuronate + H+ + NADPH <-> L-gulonate + NADP+  (endoplasmic reticulum)
   Genes: AKR1A1
   KEGG R01481; MetaNetX MNXR100472

10. MAR08352
   3-dehydro-L-gulonate + H+ + NADH <-> L-gulonate + NAD+  (cytosol)
   Genes: CRYL1
   Rhea 12892, 12889; KEGG R02640; MetaNetX MNXR100471

11. MAR06537, EC 1.1.1.2
   glucuronate + H+ + NADPH <-> L-gulonate + NADP+  (cytosol)
   Genes: AKR1A1
   Evidence: PMID 1748675
   KEGG R01481; MetaNetX MNXR100472

12. MAR08726
   ATP + D-ribulose -> ADP + H+ + ribulose-5-phosphate  (cytosol)
   Genes: RBKS
   KEGG R01526; MetaNetX MNXR103432 Closed in the default model.

13. MAR08727, EC 2.4.1.117
   H2O + UDP-glucuronate -> D-glucuronate 1-phosphate + 2 H+ + UMP  (cytosol)
   Genes: ALG5
   MetaNetX MNXR105055

14. MAR08728
   D-glucuronate 1-phosphate + H2O -> glucuronate + Pi  (cytosol)
   MetaNetX MNXR100480

15. MAR08729, EC 4.1.1.35
   H2O + UDP-glucuronate -> glucuronate + H+ + UDP  (cytosol)
   Genes: UXS1
   KEGG R08615; MetaNetX MNXR105069

Subsystem: Pentose and glucuronate interconversions